Pyrimidine metabolism in Lactiplantibacillus plantarum
Subsystem of Lactobacillus plantarum strain AG30 (Tjmoutinho/Lactobacillus), a genome-scale metabolic model of Lactiplantibacillus plantarum. It holds 43 reactions and 56 genes.
The model file names no subsystems; reactions are grouped by the subsystem or pathway that their identifiers have in BiGG, VMH, KEGG or MetaCyc, so a group may be only a fragment of its pathway.

1. ATP:CMP phosphotransferase (rxn00364_c), EC 2.7.4.14, 2.7.4.25
   ATP + CMP + H+ ⇌ ADP + CDP  (cytosol)
   Genes: 1590_._141_._peg_._744

2. 2'-Deoxycytidine diphosphate:oxidized-thioredoxin 2'-oxidoreductase (rxn06076_c), EC 1.17.4.1
   CDP + trdrd → H2O + dCDP + trdox  (cytosol)
   Genes: (1590_._141_._peg_._109 or 1590_._141_._peg_._181 or 1590_._141_._peg_._2579) and (1590_._141_._peg_._110 or 1590_._141_._peg_._1213 or 1590_._141_._peg_._182 or 1590_._141_._peg_._183 or 1590_._141_._peg_._184 or 1590_._141_._peg_._185) and (1590_._141_._peg_._112 or 1590_._141_._peg_._1214)

3. ATP:dCDP phosphotransferase (rxn01673_c), EC 2.7.4.6
   ATP + dCDP ⇌ ADP + dCTP  (cytosol)
   Genes: 1590_._141_._peg_._1523

4. ATP:dCMP phosphotransferase (rxn01219_c), EC 2.7.4.14, 2.7.4.25
   ATP + H+ + dCMP ⇌ ADP + dCDP  (cytosol)
   Genes: 1590_._141_._peg_._744

5. NADPH:oxidized-thioredoxin oxidoreductase (rxn05289_c), EC 1.6.4.5, 1.8.1.9
   NADPH + H+ + trdox ⇌ NADP + trdrd  (cytosol)
   Genes: 1590_._141_._peg_._1147 or 1590_._141_._peg_._2645

6. 2'-Deoxyuridine 5'-triphosphate:oxydized-thioredoxin 2'-oxidoreductase (rxn05235_c), EC 1.17.4.2
   CTP + trdrd → H2O + dCTP + trdox  (cytosol)
   Genes: 1590_._141_._peg_._2341

7. 2'-Deoxyuridine 5'-triphosphate:oxydized-thioredoxin 2'-oxidoreductase (rxn05236_c), EC 1.17.4.2
   UTP + trdrd → H2O + dUTP + trdox  (cytosol)
   Genes: 1590_._141_._peg_._2341

8. ATP:dUDP phosphotransferase (rxn01678_c), EC 2.7.4.6
   ATP + dUDP ⇌ ADP + dUTP  (cytosol)
   Genes: 1590_._141_._peg_._1523

9. dUTP nucleotidohydrolase (rxn01519_c), EC 3.6.1.19, 3.6.1.23
   H2O + dUTP → PPi + 2 H+ + dUMP  (cytosol)
   Genes: 1590_._141_._peg_._1236 or 1590_._141_._peg_._1917

10. ATP:deoxyuridine 5'-phosphotransferase (rxn01518_c), EC 2.7.1.21
   ATP + Deoxyuridine ⇌ ADP + H+ + dUMP  (cytosol)
   Genes: 1590_._141_._peg_._2826

11. ATP:dUMP phosphotransferase (rxn01517_c), EC 2.7.4.4, 2.7.4.9
   ATP + H+ + dUMP ⇌ ADP + dUDP  (cytosol)
   Genes: 1590_._141_._peg_._939

12. 5,10-Methylenetetrahydrofolate:dUMP C-methyltransferase (rxn01520_c), EC 2.1.1.45
   5-10-Methylenetetrahydrofolate + dUMP → dTMP + Dihydrofolate  (cytosol)
   Genes: 1590_._141_._peg_._755

13. ATP:thymidine 5'-phosphotransferase (rxn01143_c), EC 2.7.1.21
   ATP + Thymidine ⇌ ADP + H+ + dTMP  (cytosol)
   Genes: 1590_._141_._peg_._2826

14. ATP:dTMP phosphotransferase (rxn01513_c), EC 2.7.4.12, 2.7.4.13, 2.7.4.9
   ATP + H+ + dTMP ⇌ ADP + dTDP  (cytosol)
   Genes: 1590_._141_._peg_._1205

15. ATP:dTDP phosphotransferase (rxn01512_c), EC 2.7.4.6
   ATP + dTDP ⇌ ADP + TTP  (cytosol)
   Genes: 1590_._141_._peg_._1523

16. 2'-Deoxyuridine 5'-diphosphate:oxidized-thioredoxin 2'-oxidoreductase (rxn06075_c), EC 1.17.4.1
   UDP + trdrd → H2O + dUDP + trdox  (cytosol)
   Genes: (1590_._141_._peg_._109 or 1590_._141_._peg_._181 or 1590_._141_._peg_._2579) and (1590_._141_._peg_._110 or 1590_._141_._peg_._1213 or 1590_._141_._peg_._182 or 1590_._141_._peg_._183 or 1590_._141_._peg_._184 or 1590_._141_._peg_._185) and (1590_._141_._peg_._112 or 1590_._141_._peg_._1214)

17. ATP:CDP phosphotransferase (rxn00409_c), EC 2.7.4.6
   ATP + CDP ⇌ ADP + CTP  (cytosol)
   Genes: 1590_._141_._peg_._1523

18. UTP:ammonia ligase(ADP-forming) (rxn00410_c), EC 6.3.4.2
   ATP + NH3 + UTP ⇌ ADP + Phosphate + CTP + 2 H+  (cytosol)
   Genes: (1590_._141_._peg_._1328 or 1590_._141_._peg_._834 or 1590_._141_._peg_._835 or 1590_._141_._peg_._836) or 1590_._141_._peg_._651

19. dCMP aminohydrolase (rxn01217_c), EC 3.5.4.12
   H2O + H+ + dCMP → NH3 + dUMP  (cytosol)
   Genes: 1590_._141_._peg_._695

20. Orotidine-5'-phosphate:diphosphate phospho-alpha-D-ribosyl-transferase (rxn01362_c), EC 2.4.2.10
   PRPP + Orotate → PPi + H+ + Orotidylic acid  (cytosol)
   Genes: 1590_._141_._peg_._2561 or 1590_._141_._peg_._2539

21. orotidine-5'-phosphate carboxy-lyase (UMP-forming) (rxn00710_c), EC 4.1.1.23
   H+ + Orotidylic acid → CO2 + UMP  (cytosol)
   Genes: 1590_._141_._peg_._2560

22. GTP:uridine 5'-phosphotransferase (rxn00713_c), EC 2.7.1.48
   GTP + Uridine ⇌ GDP + H+ + UMP  (cytosol)
   Genes: 1590_._141_._peg_._2962 or 1590_._141_._peg_._890

23. ATP:UMP phosphotransferase (rxn00119_c), EC 2.7.4.14, 2.7.4.22, 2.7.4.4
   ATP + H+ + UMP ⇌ ADP + UDP  (cytosol)
   Genes: 1590_._141_._peg_._409 or 1590_._141_._peg_._939

24. ATP:uridine 5'-phosphotransferase (rxn00709_c), EC 2.7.1.48
   ATP + Uridine ⇌ ADP + H+ + UMP  (cytosol)
   Genes: 1590_._141_._peg_._2962 or 1590_._141_._peg_._890

25. ITP:uridine 5'-phosphotransferase (rxn00715_c), EC 2.7.1.48
   ITP + Uridine ⇌ H+ + IDP + UMP  (cytosol)
   Genes: 1590_._141_._peg_._2962 or 1590_._141_._peg_._890

26. ITP:cytidine 5'-phosphotransferase (rxn00707_c), EC 2.7.1.48
   ITP + Cytidine ⇌ CMP + H+ + IDP  (cytosol)
   Genes: 1590_._141_._peg_._744

27. (S)-Dihydroorotate amidohydrolase (rxn01465_c), EC 3.5.2.3
   H2O + S-Dihydroorotate ⇌ H+ + N-Carbamoyl-L-aspartate  (cytosol)
   Genes: 1590_._141_._peg_._2556

28. GTP:cytidine 5'-phosphotransferase (rxn00369_c), EC 2.7.1.-, 2.7.1.48
   GTP + Cytidine ⇌ GDP + CMP + H+  (cytosol)
   Genes: 1590_._141_._peg_._2962 or 1590_._141_._peg_._890

29. 2',3'-Cyclic CMP 3'-nucleotidohydrolase (rxn02762_c), EC 3.1.4.16
   H2O + 2',3'-Cyclic CMP → H+ + 3'-CMP  (cytosol)
   Genes: 1590_._141_._peg_._1923

30. 5,6-Dihydrouracil:NAD+ oxidoreductase (rxn00719_c), EC 1.3.1.1
   NAD + Hydrouracil ⇌ NADH + H+ + Uracil  (cytosol)
   Genes: 1590_._141_._peg_._211

31. uracil hydro-lyase (adding D-ribose 5-phosphate;pseudouridine-5'-phosphate-forming) (rxn00776_c), EC 3.2.-.-, 4.2.1.70
   Uracil + ribose-5-phosphate → H2O + Pseudouridine 5'-phosphate  (cytosol)
   Genes: (1590_._141_._peg_._3071 or 1590_._141_._peg_._3072 or 1590_._141_._peg_._3080 or 1590_._141_._peg_._3170 or 1590_._141_._peg_._3172) and 1590_._141_._peg_._1092 and 1590_._141_._peg_._3376

32. UMP:diphosphate phospho-alpha-D-ribosyltransferase (rxn00711_c), EC 2.4.2.9
   Uracil + PRPP → PPi + H+ + UMP  (cytosol)
   Genes: (1590_._141_._peg_._1093 or 1590_._141_._peg_._2554) and 1590_._141_._peg_._2831

33. Uridine:phosphate alpha-D-ribosyltransferase (rxn01366_c), EC 2.4.2.2, 2.4.2.3
   Phosphate + Uridine ⇌ Uracil + Ribose 1-phosphate  (cytosol)
   Genes: 1590_._141_._peg_._1630

34. 2',3'-Cyclic UMP 3'-nucleotidohydrolase (rxn02522_c), EC 3.1.4.16
   H2O + 2',3'-Cyclic UMP → H+ + 3'-UMP  (cytosol)
   Genes: 1590_._141_._peg_._1923

35. hydrogen-carbonate:L-glutamine amido-ligase (ADP-forming, carbamate-phosphorylating) (rxn00414_c), EC 6.3.5.5
   H2O + 2 ATP + L-Glutamine + H2CO3 → 2 ADP + Phosphate + L-Glutamate + 2 H+ + Carbamoylphosphate  (cytosol)
   Genes: (1590_._141_._peg_._1094 or 1590_._141_._peg_._1300 or 1590_._141_._peg_._2557) and (1590_._141_._peg_._1095 or 1590_._141_._peg_._1301 or 1590_._141_._peg_._2558)

36. Carbamoyl-phosphate:L-aspartate carbamoyltransferase (rxn01018_c), EC 2.1.3.2
   L-Aspartate + Carbamoylphosphate → Phosphate + H+ + N-Carbamoyl-L-aspartate  (cytosol)
   Genes: 1590_._141_._peg_._2555

37. ATP:cytidine 5'-phosphotransferase (rxn00365_c), EC 2.7.1.-, 2.7.1.213, 2.7.1.48
   ATP + Cytidine ⇌ ADP + CMP + H+  (cytosol)
   Genes: 1590_._141_._peg_._2962 or 1590_._141_._peg_._890

38. Deoxycytidine aminohydrolase (rxn01800_c), EC 3.5.4.14, 3.5.4.5
   H2O + H+ + Deoxycytidine → NH3 + Deoxyuridine  (cytosol)
   Genes: 1590_._141_._peg_._927

39. Cytidine aminohydrolase (rxn01368_c), EC 3.5.4.5
   H2O + H+ + Cytidine → NH3 + Uridine  (cytosol)
   Genes: 1590_._141_._peg_._927

40. 5,6-Dihydrothymine:NAD+ oxidoreductase (rxn01027_c), EC 1.3.1.1
   NAD + Dihydrothymine ⇌ NADH + H+ + Thymine  (cytosol)
   Genes: 1590_._141_._peg_._211

41. ATP:UDP phosphotransferase (rxn00117_c), EC 2.7.4.6
   ATP + UDP ⇌ ADP + UTP  (cytosol)
   Genes: 1590_._141_._peg_._1523

42. UTP:L-glutamine amido-ligase (ADP-forming) (rxn00412_c), EC 6.3.4.2
   H2O + ATP + L-Glutamine + UTP → ADP + Phosphate + L-Glutamate + CTP + 2 H+  (cytosol)
   Genes: (1590_._141_._peg_._1328 or 1590_._141_._peg_._834 or 1590_._141_._peg_._835 or 1590_._141_._peg_._836) or 1590_._141_._peg_._651

43. UTP:cytidine 5'-phosphotransferase (rxn00368_c), EC 2.7.1.48
   UTP + Cytidine ⇌ UDP + CMP + H+  (cytosol)
   Genes: 1590_._141_._peg_._2962 or 1590_._141_._peg_._890